One subsystem of 1496.5998.PATRIC.KEGGprot.bhi (csbl/cdifficile_diet_interactions), a genome-scale metabolic model of an organism or community that the file does not name: 12 reactions and 18 genes.
The model file names no subsystems; reactions are grouped by the subsystem or pathway that their identifiers have in BiGG, VMH, KEGG or MetaCyc, so a group may be only a fragment of its pathway.
Identifiers like tphg:FUT81_11845 are KEGG genes, often of other species, which seem to stand in for this genome's matching genes.

- H2O + GTP => 8-amino-2,12,12-trihydroxy-4,4a,5a,6,9,10,11,11a,12,12a-decahydro-[1,3,2]dioxaphosphinino[4',5':5,6]pyrano[3,2-g]pteridine 2-oxide + PPi + H+ in the cytosol. Molybdenum Cofactor Biosynthesis Protein 1 (EC 4.1.99.18), encoded by tphg:FUT81_11845 or tba:TERMP_00930 or cdf:CD630_17130 or mev:Metev_1605.
- Chorismate + L-Glutamine <=> L-Glutamate + ADC in the cytosol. Aminodeoxychorismate Synthase (EC 2.6.1.85), encoded by cdf:CD630_14450 or cdc:CD196_1318.
- ATP + L-Glutamate + Dihydropteroate => Dihydrofolate + ADP + Phosphate + H+ in the cytosol. 7,8-dihydrofolate synthetase (EC 6.3.2.12, 6.3.2.17), encoded by cdc:CD196_3065 or erm:EYR00_09860.
- ADC => Pyruvate + H+ + ABEE in the cytosol. Aminodeoxychorismate Lyase (EC 4.1.3.38), encoded by cst:CLOST_1762 or cdf:CD630_14470.
- ABEE + 2-Amino-4-hydroxy-6-hydroxymethyl-7-8-dihydropteridinediphosphate => Dihydropteroate + PPi in the cytosol. (2-amino-4-hydroxy-7,8-dihydropteridin-6-yl)methyl-diphosphate:4-aminobenzoate 2-amino-4-hydroxydihydropteridine-6-methenyltransferase (EC 2.5.1.15), encoded by pdc:CDIF630_01614.
- H2O + GTP => Formamidopyrimidine nucleoside triphosphate + H+ in the cytosol. Gtp 8,9-Hydrolase (EC 3.5.4.16), encoded by cdf:CD630_14490 or ccoc:CCON33237_0885 or fva:FV113G1_34140.
- H2O + Formamidopyrimidine nucleoside triphosphate <=> 2,5-Diaminopyrimidine nucleoside triphosphate + Formate + H+ in the cytosol. Formamidopyrimidine Nucleoside Triphosphate Amidohydrolase (EC 3.5.4.16), encoded by cdf:CD630_14490 or ccoc:CCON33237_0885 or fva:FV113G1_34140.
- 2,5-Diaminopyrimidine nucleoside triphosphate <=> 2,5-Diamino-6-(5'-triphosphoryl-3',4'-trihydroxy-2'-oxopentyl)- amino-4-oxopyrimidine in the cytosol. 2,5-Diaminopyrimidine Nucleoside Triphosphate Mutase (EC 3.5.4.16), encoded by cdf:CD630_14490 or ccoc:CCON33237_0885 or fva:FV113G1_34140.
- 2,5-Diamino-6-(5'-triphosphoryl-3',4'-trihydroxy-2'-oxopentyl)- amino-4-oxopyrimidine => H2O + 7,8-Dihydroneopterin 3'-triphosphate in the cytosol. 2-Amino-4-Hydroxy-6-(Erythro-1,2,3-Trihydroxypropyl) Dihydropteridine Triphosphate Hydrolase (EC 3.5.4.16), encoded by cdf:CD630_14490 or ccoc:CCON33237_0885 or fva:FV113G1_34140.
- 7,8-Dihydroneopterin 3'-triphosphate + 3 H2O => Dihydroneopterin + 3 Phosphate + 2 H+ in the cytosol. 2-Amino-4-Hydroxy-6-(Erythro-1,2,3-Trihydroxypropyl) Dihydropteridine Triphosphate Phosphohydrolase (Alkaline Optimum) (EC 3.1.3.1), encoded by pmo:Pmob_1448 or llm:llmg_1854.
- Dihydroneopterin <=> Glycolaldehyde + 6-hydroxymethyl dihydropterin in the cytosol. Dihydroneopterin Aldolase (EC 4.1.2.25), encoded by cdc:CD196_1323.
- ATP + 6-hydroxymethyl dihydropterin <=> AMP + 2 H+ + 2-Amino-4-hydroxy-6-hydroxymethyl-7-8-dihydropteridinediphosphate in the cytosol. 2-amino-4-hydroxy-6-hydroxymethyldihydropteridine diphosphokinase (EC 2.7.6.3), encoded by cdf:CD630_14520.

Genes: pdc:CDIF630_01614, cst:CLOST_1762, cdf:CD630_14470, tphg:FUT81_11845, tba:TERMP_00930, cdf:CD630_17130, mev:Metev_1605, pmo:Pmob_1448, llm:llmg_1854, cdf:CD630_14450, cdc:CD196_1318, cdc:CD196_3065, erm:EYR00_09860, cdc:CD196_1323, cdf:CD630_14490, ccoc:CCON33237_0885, fva:FV113G1_34140, cdf:CD630_14520

Subsystem: Folate biosynthesis